One subsystem of ST32116_grampos_2022gapclosed (jeremymchacon/comets_protocols), a genome-scale metabolic model of an organism or community that the file does not name: 10 reactions and 9 genes.
The model file names no subsystems; reactions are grouped by the subsystem or pathway that their identifiers have in BiGG, VMH, KEGG or MetaCyc, so a group may be only a fragment of its pathway.

- CoA + H2O -> 2 H+ + Pantetheine 4'-phosphate + Adenosine 3',5'-bisphosphate in the cytosol. Acyl Carrier Protein Synthase (EC 3.6.1.-), encoded by G_ST2774270998 or ST2774273146.
- Chorismate + H+ + IMP + Phosphoenolpyruvate -> CO2 + 2 Phosphate + Pyruvate + Futalosine in the cytosol. Futalosine synthase, encoded by ST2774273974.
- H2O + Futalosine -> Hypoxanthine + De-hypoxanthine futalosine in the cytosol. Futalosine hydrolase (EC 3.2.2.26), no gene assigned.
- 2 S-Adenosyl-L-methionine + 2 Flavodoxin reduced + De-hypoxanthine futalosine -> 2 5'-Deoxyadenosine + 2 Flavodoxin semi oxidized + 2 L-Methionine + Cyclic de-hypoxanthine futalosine in the cytosol. Dehypoxanthinylfutalosine cyclase, encoded by G_ST2774272921 or ST2774273976.
- Cyclic de-hypoxanthine futalosine -> 1,4-Dihydroxy-2-naphthoate + D-Glyceraldehyde in the cytosol. 1,4-dihydroxy-6-naphthoate synthase, encoded by ST2774273810.
- 4-Amino-5-hydroxymethyl-2-methylpyrimidine + CTP -> 4-Amino-2-methyl-5-phosphomethylpyrimidine + CDP + H+ in the cytosol. Hydroxymethylpyrimidine kinase (CTP), encoded by ST2774274880.
- 4-Amino-5-hydroxymethyl-2-methylpyrimidine + UTP -> 4-Amino-2-methyl-5-phosphomethylpyrimidine + H+ + UDP in the cytosol. Hydroxymethylpyrimidine kinase (UTP), encoded by ST2774274880.
- 4-Amino-5-hydroxymethyl-2-methylpyrimidine + GTP -> 4-Amino-2-methyl-5-phosphomethylpyrimidine + GDP + H+ in the cytosol. Hydroxymethylpyrimidine kinase (GTP), encoded by ST2774274880.
- 2-C-methyl-D-erythritol 2,4-cyclodiphosphate + H+ + Ferredoxin (reduced form 4:2) -> 1-hydroxy-2-methyl-2-(E)-butenyl 4-diphosphate + H2O + Ferredoxin (oxidized form 4:2) in the cytosol. 2C-methyl-D-erythritol 2,4 cyclodiphosphate dehydratase, encoded by ST2774274980.
- D-4'-Phosphopantothenate + CTP + L-Cysteine -> N-((R)-4-Phosphopantothenoyl)-L-cysteine + CDP + H+ + Phosphate in the cytosol. Phosphopantothenate-cysteine ligase (EC 6.3.2.5), encoded by ST2774271275.

Subsystem: Vitamins and Cofactor Biosynthesis